AGORA2 Sutterella wadsworthensis 3 1 45B: genome-scale metabolic model of Sutterella wadsworthensis 3 1 45B (version 2.01)
AGORA2 reconstructs the metabolism of human-associated microbes: drafts from KBase/ModelSEED refined with the DEMETER pipeline (Heinken et al. 2023, PMID 36658342).

The model has 1156 reactions, 1096 metabolites and 527 genes. Metabolites by compartment: cytosol 856, extracellular space 120, periplasm 120.

Subsystems (reactions, genes):
- Transport, periplasmatic: 247, 0
- Glycerophospholipid metabolism: 165, 17
- Exchange/demand reaction: 130, 107
- Fatty acid synthesis: 124, 12
- Nucleotide interconversion: 59, 26
- Lipopolysaccharide biosynthesis: 30, 19
- Folate metabolism: 22, 16
- Cell wall biosynthesis: 19, 15
- Peptide metabolism: 18, 3
- Reactions with no subsystem: 16, 5
- Glycolysis/gluconeogenesis: 15, 13
- Arginine and proline metabolism: 12, 11
- Vitamin B2 metabolism: 12, 9
- Phenylalanine metabolism: 12, 15
- Histidine metabolism: 12, 11
- Valine, leucine, and isoleucine metabolism: 11, 6
- Citric acid cycle: 11, 13
- Purine synthesis: 11, 10
- Glycine, serine, alanine, and threonine metabolism: 11, 12
- Lysine metabolism: 10, 10
- Methionine and cysteine metabolism: 10, 13
- Thiamine metabolism: 10, 11
- Tryptophan metabolism: 10, 13
- Pyrimidine synthesis: 10, 18
- Pyrimidine catabolism: 10, 5
- Terpenoid backbone biosynthesis: 10, 5
- Ubiquinone and other terpenoid-quinone biosynthesis: 9, 7
- Pentose phosphate pathway: 9, 6
- Vitamin B6 metabolism: 8, 8
- NAD metabolism: 8, 7
- Pyruvate metabolism: 7, 13
- CoA synthesis: 7, 4
- Urea cycle: 6, 6
- Alanine and aspartate metabolism: 6, 16
- Glutamate metabolism: 6, 10
- Heme synthesis: 6, 5
- Tyrosine metabolism: 5, 6
- Purine catabolism: 5, 6
- Drug metabolism: 5, 4
- Glyoxylate and dicarboxylate metabolism: 5, 11
- Aminosugar metabolism: 5, 5
- Glutathione metabolism: 4, 4
- Pentose and glucuronate interconversions: 4, 7
- Butanoate metabolism: 3, 2
- Biotin metabolism: 3, 4
- Tetrahydrobiopterin metabolism: 3, 3
- Inositol phosphate metabolism: 3, 1
- Sulfur metabolism: 3, 2
- Beta-alanine metabolism: 2, 2
- Fatty acid oxidation: 2, 3
- Vitamin B12 metabolism: 2, 2
- Cholesterol metabolism: 2, 2
- Nucleotide sugar metabolism: 2, 1
- Galactose metabolism: 2, 2
- tRNA Charging: 2, 2
- Nitrogen metabolism: 2, 1
- ROS detoxification: 2, 4
- Aminobenzoate degradation: 1, 1
- Phosphonate and phosphinate metabolism: 1, 1
- Fructose and mannose metabolism: 1, 1
- Miscellaneous: 1, 1
- Propanoate metabolism: 1, 1
- Aminophosphonate metabolism: 1, 1
- Oxidative phosphorylation: 1, 1
- Others: 1, 1
- Naphthalene degradation: 1, 1
- Nucleotide salvage pathway: 1, 1
- Unassigned: 1, 1

Biomass reaction biomass534: 0.0078094 acyl carrier protein + 0.092476 Peptidoglycan polymer (n subunits) + 0.50006 L-alanine + 0.0078094 S-Adenosyl-L-methionine + 0.28827 L-arginine + 0.23468 L-asparagine + 0.23468 L-aspartate + 40.1701 ATP + 0.0078094 calcium(2+) + 0.0078094 Chloride + 0.0078094 Coenzyme A + 0.0078094 Co2+ + 0.025039 core oligosaccharide lipid A + 0.12988 CTP + 0.0078094 Cu2+ + 0.08898 L-cysteine + 1.2407 dCTP + 1.2407 dGTP + DNA replication + 0.02504 dTDP-L-rhamnose + 0.0078094 Flavin adenine dinucleotide oxidized + 0.0078094 Fe2+ + 0.0078094 Fe3+ + 0.25601 L-glutamine + 0.25601 L-glutamate + 0.5958 Glycine + 0.2091 GTP + 34.7965 Water + 0.092623 L-histidine + 0.28255 L-isoleucine + 0.0078094 potassium + 0.02504 KDO(2)-lipid IV(A) with laurate + 0.43866 L-leucine + 0.33355 L-lysine + 0.14934 L-methionine + 0.0078094 magnesium + 0.0078094 Mn2+ + 0.0078094 Nicotinamide adenine dinucleotide + 0.0078094 Nicotinamide adenine dinucleotide phosphate + 0.18056 L-phenylalanine + 0.21543 L-proline + Protein biosynthesis + 0.0078094 Pyridoxal 5-phosphate + 0.0078094 Riboflavin + RNA transcription + 0.2097 L-serine + 0.0078094 sulfate + 0.24665 L-threonine + 0.055157 L-tryptophan + 0.13425 L-tyrosine + 0.092476 Undecaprenyl diphosphate + 0.14027 UTP + 0.4116 L-valine + 0.0078094 Zinc => 0.092476 Peptidoglycan polymer (n-1 subunits) + 40 ADP + 0.0078094 apoprotein + Produced biomass + 1.2181 dATP + 1.2181 dTTP + 40 proton + 39.9922 hydrogenphosphate + 0.60426 Diphosphate